Pathway: Glycerophospholipid metabolism - Yersinia pseudotuberculosis ATCC 6904
KEGG pathway ypq00564
Organism: Yersinia pseudotuberculosis ATCC 6904 (Prokaryotes > Bacteria > Enterobacteria > Yersinia)
Derived from the reference map by orthology, which does not show that the pathway is active here.
Class: Metabolism > Lipid metabolism

[Phosphatidylethanolamine (PE) biosynthesis, PA => PS => PE (module M00093, complete in this genome)]
1. Phosphatidate => CDP-diacylglycerol. CTP + Phosphatidate <=> Diphosphate + CDP-diacylglycerol (R01799, EC 2.7.7.41). Catalysed by phosphatidate cytidylyltransferase: cdsA (DJ40_3484), DJ40_1230.
2. CDP-diacylglycerol => Phosphatidylserine. CDP-diacylglycerol + L-Serine <=> CMP + Phosphatidylserine (R01800, EC 2.7.8.8). Catalysed by CDP-diacylglycerol---serine O-phosphatidyltransferase: pssA (DJ40_1514).
3. Phosphatidylserine => Phosphatidylethanolamine. Phosphatidylserine <=> Phosphatidylethanolamine + CO2 (R02055, EC 4.1.1.65). Catalysed by phosphatidylserine decarboxylase: psd (DJ40_1991).

[Further reactions]
1,2-Diacyl-sn-glycerol => Phosphatidate. ATP + 1,2-Diacyl-sn-glycerol <=> ADP + Phosphatidate (R02240, EC 2.7.1.107). Catalysed by diacylglycerol kinase (ATP): dgkA (DJ40_2040).
Phosphatidylcholine => 1-Acyl-sn-glycero-3-phosphocholine. Phosphatidylcholine + H2O <=> 1-Acyl-sn-glycero-3-phosphocholine + Fatty acid (R01315, EC 3.1.1.4). Catalysed by phospholipase A1/A2: pldA (DJ40_2219).
Phosphatidylcholine => 2-Acyl-sn-glycero-3-phosphocholine. Phosphatidylcholine + H2O <=> 2-Acyl-sn-glycero-3-phosphocholine + Fatty acid (R01316, EC 3.1.1.32). Catalysed by phospholipase A1/A2: pldA.
sn-Glycero-3-phosphocholine => sn-Glycerol 3-phosphate + Choline. sn-Glycero-3-phosphocholine + H2O <=> Choline + sn-Glycerol 3-phosphate (R01030, EC 3.1.4.46). Catalysed by glycerophosphoryl diester phosphodiesterase: DJ40_2212, ugpQ (DJ40_2177).
sn-Glycerol 3-phosphate <=> Glycerone phosphate. sn-Glycerol 3-phosphate + NAD+ <=> Glycerone phosphate + NADH + H+ (R00842, EC 1.1.1.94). Catalysed by glycerol-3-phosphate dehydrogenase (NAD(P)+): DJ40_2358.
1-Acyl-sn-glycerol 3-phosphate => Phosphatidate. Phosphatidate + CoA <=> 1-Acyl-sn-glycerol 3-phosphate + Acyl-CoA (R02241, EC 2.3.1.51). Catalysed by 1-acyl-sn-glycerol-3-phosphate acyltransferase: plsC (DJ40_3034).
sn-Glycerol 3-phosphate <=> Glycerone phosphate. sn-Glycerol 3-phosphate + NADP+ <=> Glycerone phosphate + NADPH + H+ (R00844, EC 1.1.1.94). Catalysed by glycerol-3-phosphate dehydrogenase (NAD(P)+): DJ40_2358.
sn-Glycerol 3-phosphate <=> Glycerone phosphate. sn-Glycerol 3-phosphate + FAD <=> Glycerone phosphate + FADH2 (R00848, EC 1.1.5.3). Catalysed by glycerol-3-phosphate dehydrogenase: glpA (DJ40_2211), DJ40_2613; glycerol-3-phosphate dehydrogenase subunit B: glpB (DJ40_2210); glycerol-3-phosphate dehydrogenase subunit C: glpC (DJ40_2209).
sn-Glycerol 3-phosphate => 1-Acyl-sn-glycerol 3-phosphate. sn-Glycerol 3-phosphate + Acyl-CoA <=> 1-Acyl-sn-glycerol 3-phosphate + CoA (R00851, EC 2.3.1.15). Catalysed by glycerol-3-phosphate O-acyltransferase: plsB (DJ40_2041).
sn-Glycerol 3-phosphate => 1-Acyl-sn-glycerol 3-phosphate. Acyl phosphate + sn-Glycerol 3-phosphate <=> 1-Acyl-sn-glycerol 3-phosphate + Orthophosphate (R12241, EC 2.3.1.275). Catalysed by acyl phosphate:glycerol-3-phosphate acyltransferase: plsY (DJ40_3010).
Phosphatidylserine => 2-Acyl-sn-glycero-3-phosphoserine. Phosphatidylserine + H2O <=> 2-Acyl-sn-glycero-3-phosphoserine + Fatty acid (R04034, EC 3.1.1.32). Catalysed by phospholipase A1/A2: pldA.
Phosphatidylethanolamine => 1-Acyl-sn-glycero-3-phosphoethanolamine. Phosphatidylethanolamine + H2O <=> 1-Acyl-sn-glycero-3-phosphoethanolamine + Fatty acid (R02053, EC 3.1.1.4). Catalysed by phospholipase A1/A2: pldA.
sn-Glycero-3-phosphoethanolamine => Ethanolamine + sn-Glycerol 3-phosphate. sn-Glycero-3-phosphoethanolamine + H2O <=> Ethanolamine + sn-Glycerol 3-phosphate (R01470, EC 3.1.4.46). Catalysed by glycerophosphoryl diester phosphodiesterase: DJ40_2212, ugpQ.
Phosphatidylethanolamine => 2-Acyl-sn-glycero-3-phosphoethanolamine. Phosphatidylethanolamine + H2O <=> 2-Acyl-sn-glycero-3-phosphoethanolamine + Fatty acid (R02054, EC 3.1.1.32). Catalysed by phospholipase A1/A2: pldA.
2-Acyl-sn-glycero-3-phosphoethanolamine => Phosphatidylethanolamine. Acyl-[acyl-carrier protein] + 2-Acyl-sn-glycero-3-phosphoethanolamine <=> Acyl-carrier protein + Phosphatidylethanolamine (R04864, EC 2.3.1.40). Catalysed by acyl-[acyl-carrier-protein]-phospholipid O-acyltransferase / long-chain-fatty-acid--[acyl-carrier-protein] ligase: DJ40_3436.
CDP-diacylglycerol => Phosphatidate. CDP-diacylglycerol + H2O <=> CMP + Phosphatidate (R01797, EC 3.6.1.26). Catalysed by CDP-diacylglycerol pyrophosphatase: DJ40_2568.
CDP-diacylglycerol => Phosphatidylglycerophosphate. CDP-diacylglycerol + sn-Glycerol 3-phosphate <=> CMP + Phosphatidylglycerophosphate (R01801, EC 2.7.8.5). Catalysed by CDP-diacylglycerol---glycerol-3-phosphate 3-phosphatidyltransferase: pgsA (DJ40_481).
Phosphatidylglycerophosphate => Phosphatidylglycerol. Phosphatidylglycerophosphate + H2O <=> Phosphatidylglycerol + Orthophosphate (R02029, EC 3.1.3.27). Catalysed by phosphatidylglycerophosphatase A: pgpA (DJ40_1419); phosphatidylglycerophosphatase B: pgpB (DJ40_159); phosphatidylglycerophosphatase C: DJ40_3662.
Phosphatidylglycerol => Cardiolipin. 2 Phosphatidylglycerol <=> Cardiolipin + Glycerol (R07390, EC 2.7.8.-). Catalysed by cardiolipin synthase A/B: cls (DJ40_191).

[Other genes on the map]
DJ40_2215: prolyl oligopeptidase family protein [K01048; EC 3.1.1.5]

[Compounds on the reference map, across all species]
Acyl-CoA; L-Serine; Acetaldehyde; sn-Glycerol 3-phosphate; Glycerone phosphate; Choline; Phosphatidylcholine; Ethanolamine; CDP-diacylglycerol; CDP-choline; Phosphatidylglycerol; Ethanolamine phosphate; Phosphatidylethanolamine; Phosphatidate; CDP-glycerol; CDP-ethanolamine; Choline phosphate; sn-Glycerol 1-phosphate; 1,2-Diacyl-sn-glycerol; sn-Glycero-3-phosphocholine; 1-Acyl-sn-glycerol 3-phosphate; 1-Phosphatidyl-D-myo-inositol; N-Methylethanolamine phosphate; sn-Glycero-3-phosphoethanolamine; Phosphatidyl-N-methylethanolamine; Acetylcholine; Phosphatidylserine; Acylglycerone phosphate; 1-Acylglycerophosphoinositol; L-Serine-phosphoethanolamine; Phosphatidylglycerophosphate; 2-Acyl-sn-glycerol 3-phosphate; 1-Acyl-sn-glycero-3-phosphocholine; 2-Acyl-sn-glycero-3-phosphocholine; Phosphatidyl-N-dimethylethanolamine; 1-Acyl-sn-glycero-3-phosphoethanolamine; 3-(O-Geranylgeranyl)-sn-glycerol 1-phosphate; 2,3-Bis-(O-geranylgeranyl)-sn-glycerol 1-phosphate; 2-Acyl-sn-glycero-3-phosphoethanolamine; 2-Acyl-sn-glycero-3-phosphoserine; Aminoacyl-phosphatidylglycerol; Cardiolipin; Triethanolamine; Diethanolamine; Phosphodimethylethanolamine; CDP-2,3-bis-(O-geranylgeranyl)-sn-glycerol; 1-Acyl-sn-glycero-3-phosphoserine; 1-Acyl-sn-glycero-3-phosphoglycerol; Monolysocardiolipin; Diacylglycerylhomoserine; Diacylglyceryl-N,N,N-trimethylhomoserine; 2,3-Bis-(O-geranylgeranyl)-sn-glycero-1-phospho-L-serine; 2,3-Bis-(O-phytanyl)-sn-glycerol 1-phosphate; Heptaprenylglyceryl phosphate; Heptaprenylglycerol; Diacetylheptaprenylglycerol

[Modules complete in this genome]
Phosphatidylethanolamine (PE) biosynthesis, PA => PS => PE (M00093)

[Related pathways]
Glycolysis / Gluconeogenesis; Glycine, serine and threonine metabolism; Glycerolipid metabolism; Inositol phosphate metabolism; Ether lipid metabolism; Pyruvate metabolism
